G cgb00450 in Corynebacterium glutamicum ATCC 13032
Subsystem of cglutamicum_growth_product_cost (HamedRst/GEM-engine), a genome-scale metabolic model of Corynebacterium glutamicum ATCC 13032. It holds 12 reactions and 14 genes.

1. CYSTGL_1
   H2O + L Cystathionine => Ammonium + L-Cysteine + 2-Oxobutanoate  (cytosol)
   Genes: lcl_NC_006958_1_prot_WP_011015376_1_2659

2. O-succinylhomoserine lyase (L-cysteine) (SHSL1), EC 2.5.1.48
   O-Succinyl-L-homoserine + L-Cysteine => L-Cystathionine + H+ + Succinate  (cytosol)
   Genes: lcl_NC_006958_1_prot_WP_011015127_1_2323 or lcl_NC_006958_1_prot_WP_011015376_1_2659

3. Cystathionine g lyase (CYSTGL), EC 4.4.1.1
   L-Cystathionine + H2O => Ammonium + L-Cysteine + 2-Oxobutanoate  (cytosol)
   Genes: lcl_NC_006958_1_prot_WP_011015376_1_2659

4. Tryptophanase  L cysteine (TRPAS1), EC 4.4.1.28, 4.4.1.1, 4.4.1.8
   H2O + L-Cysteine => Pyruvate + Ammonium + Hydrogen sulfide  (cytosol)
   Genes: lcl_NC_006958_1_prot_WP_011015376_1_2659

5. O-succinylhomoserine lyase (H2S) (SHSL2r), EC 2.5.1.48, 2.5.1.-
   Hydrogen sulfide + O-Succinyl-L-homoserine => H+ + L-Homocysteine + Succinate  (cytosol)
   Genes: lcl_NC_006958_1_prot_WP_011015376_1_2659

6. Methionine synthase (METS), EC 2.1.1.13
   5-Methyltetrahydrofolate + L-Homocysteine => H+ + 5,6,7,8-Tetrahydrofolate + L-Methionine  (cytosol)
   Genes: lcl_NC_006958_1_prot_WP_003856473_1_2021 or lcl_NC_006958_1_prot_WP_011014411_1_1466

7. Cystathionine b-lyase (CYSTL), EC 4.4.1.8
   L-Cystathionine + H2O => Pyruvate + Ammonium + L-Homocysteine  (cytosol)
   Genes: lcl_NC_006958_1_prot_WP_003854667_1_631 or lcl_NC_006958_1_prot_WP_011015029_1_2192

8. Sulfate adenylyltransferase (SADT), EC 2.7.7.4
   Sulfate + ATP + H+ => Diphosphate + Adenosine 5'-phosphosulfate  (cytosol)
   Genes: lcl_NC_006958_1_prot_WP_003862775_1_2685 or (lcl_NC_006958_1_prot_WP_003862775_1_2685 and lcl_NC_006958_1_prot_WP_011015403_1_2686)

9. Adenylyl-sulfate kinase (ADSK), EC 2.7.1.25
   ATP + Adenosine 5'-phosphosulfate => H+ + 3'-Phosphoadenylyl sulfate + ADP  (cytosol)
   Genes: lcl_NC_006958_1_prot_WP_011013584_1_339 or (lcl_NC_006958_1_prot_WP_003862775_1_2685 and lcl_NC_006958_1_prot_WP_011015403_1_2686)

10. Sulfate adenyltransferase (SADT2), EC 2.7.7.4
   ATP + Sulfate + GTP + H2O => Phosphate + GDP + Diphosphate + Adenosine 5'-phosphosulfate  (cytosol)
   Genes: lcl_NC_006958_1_prot_WP_003862775_1_2685 or lcl_NC_006958_1_prot_WP_011013696_1_484 or lcl_NC_006958_1_prot_WP_011013982_1_902 or (lcl_NC_006958_1_prot_WP_003862775_1_2685 and lcl_NC_006958_1_prot_WP_011015403_1_2686)

11. O succinylhomoserine lyase  elimination   reversible (SHSL4r), EC 4.2.99.9, 2.5.1.48, 4.3.1.-
   O-Succinyl-L-homoserine + H2O => Ammonium + 2-Oxobutanoate + H+ + Succinate  (cytosol)
   Genes: lcl_NC_006958_1_prot_WP_011015127_1_2323 or lcl_NC_006958_1_prot_WP_011015376_1_2659

12. Thioredoxin reductase (NADPH) (TRDR), EC 1.8.1.9, 1.6.4.5
   H+ + NADPH + Oxidized thioredoxin => Reduced thioredoxin + NADP+  (cytosol)
   Genes: lcl_NC_006958_1_prot_WP_003855300_1_2953 or lcl_NC_006958_1_prot_WP_003861174_1_2844 or lcl_NC_006958_1_prot_WP_011013820_1_670